One subsystem of The Consensus Genome-Scale Metabolic Model of Yeast (hongzhonglu/digital_cell_course), a genome-scale metabolic model of Saccharomyces cerevisiae S288C: 12 reactions and 11 genes.

- hydrogen cyanide + thiosulfate <-> 2 H+ + sulphite + thiocyanate in the mitochondrion. thiosulfate:cyanide sulfurtranserase (EC 2.8.1.1, 2.8.1.-), encoded by TUM1 [YOR251C] or RDL1 [YOR285W] or RDL2 [YOR286W]. added after new annotation (PR #142) | MetaNetX ID curated (PR #220) | model.S(606,3687) curated (PR #222)
- H2O + NAD + hypotaurine -> H+ + NADH + taurine in the cytoplasm. hypotaurine:NAD+ oxidoreductase (EC 1.8.1.3), no gene assigned. added after the Biolog update (PR #149); rhea:17385;cysteamine S-phosphate_P Source
- FMNH2 + oxygen + 2-hydroxyethane-1-sulfonate -> FMN + glycolaldehyde + 2 H+ + H2O + sulphite in the cytoplasm. FMNH2-dependent alkanesulfonate monooxygenase (EC 1.14.14.5), no gene assigned. added after the Biolog update (PR #149); rhea:29715;2-hydroxyethane-1-sulfonate_S Source | model.S(601,3793) curated (PR #222)
- 4 H+ + 3 NADPH + sulphite -> 3 H2O + hydrogen sulfide + 3 NADP(+) in the cytoplasm. sulfite reductase (NADPH2) (EC 1.8.1.2), encoded by MET10 [YFR030W] and MET5 [YJR137C]. model.S(601,786) curated (PR #222)
- hydrogen sulfide + 2 oxygen -> H+ + sulphate in the cytoplasm. Hydrogen sulfide oxidation, no gene assigned. added after the Biolog update (PR #149); general sulfur metabolism_S Source
- ADP + H+ + sulphate -> 5'-adenylyl sulfate + phosphate in the cytoplasm. sulfate adenylyltransferase (ADP) (EC 2.7.7.5, 2.7.7.53), encoded by APA1 [YCL050C]. PMID 2556364.
- 5'-adenylyl sulfate + ATP -> 3'-phospho-5'-adenylyl sulfate + ADP + H+ in the cytoplasm. adenylyl-sulfate kinase (EC 2.7.1.25), encoded by MET14 [YKL001C]. PMID 1654509.
- 3'-phospho-5'-adenylyl sulfate + TRX1 -> adenosine 3',5'-bismonophosphate + H+ + sulphite + TRX1 disulphide in the cytoplasm. phosphoadenylyl-sulfate reductase (thioredoxin) (EC 1.8.4.8), encoded by (TRX2 [YGR209C] and MET16 [YPR167C]) or (TRX1 [YLR043C] and MET16 [YPR167C]). PMID 2203779. model.S(601,680) curated (PR #222)
- adenosine 3',5'-bismonophosphate + H2O -> AMP + phosphate in the cytoplasm. 3',5'-bisphosphate nucleotidase (EC 3.1.3.7), encoded by MET22 [YOL064C]. PMID 7809627.
- TRX1 + 3-mercaptopyruvate <-> hydrogen sulfide + pyruvate + TRX1 disulphide in the cytoplasm. 3-mercaptopyruvate sulfurtransferase (EC 2.8.1.2), encoded by TUM1 [YOR251C]. Sulfur volatiles curation (PR #296)
- H2O + trithionate <-> sulphate + thiosulfate in the cytoplasm. trithionate thiosulfohydrolase (EC 3.12.1.1), no gene assigned. Sulfur volatiles curation (PR #296)
- 2-oxoglutarate + L-cysteine <-> L-glutamate + 3-mercaptopyruvate in the cytoplasm. L-cysteine:2-oxoglutarate aminotransferase (EC 2.6.1.1), no gene assigned. Sulfur volatiles curation (PR #296)

Subsystem: Sulfur metabolism